One subsystem of Path2Models BMID000000141946, a genome-scale metabolic model of Spirochaeta caldaria (strain ATCC 51460 / DSM 7334 / H1): 8 reactions and 11 genes.
The model assigns no subsystems; reactions are grouped by the KEGG pathway of their KEGG reaction, so a group may be only a fragment of its pathway. Arrows are two-way because the pipeline did not curate directions.

reaction | equation | compartment | EC | gene rule | PMID
Phenylacetate:CoA ligase | diphosphate(3-) + AMP + phenylacetyl-CoA(4-) <-> CoA + ATP + phenylacetate | intracellular | 6.2.1.-, 6.2.1.30 | Spica_1263 or Spica_1264 or MetaCyc_GHIK_1303_MONOMER or MetaCyc_GHIK_1304_MONOMER | -
L-Phenylalanine:2-oxoglutarate aminotransferase | 2-oxoglutarate + L-phenylalanine <-> keto-phenylpyruvate + L-glutamate | intracellular | 2.6.1.1, 2.6.1.24, 2.6.1.42, 2.6.1.5, 2.6.1.57, 2.6.1.58, 2.6.1.60, 2.6.1.7, 2.6.1.9 | Spica_2437 or Spica_1321 or MetaCyc_GHIK_1255_MONOMER or MetaCyc_GHIK_1361_MONOMER | -
D-Phenylalanine:2-oxoglutarate aminotransferase | 2-oxoglutarate + D-phenylalanine zwitterion <-> keto-phenylpyruvate + D-glutamate | intracellular | 2.6.1.21 | Spica_1209 | -
L-phenylalanine:NAD+ oxidoreductase (deaminating) | H2O + NAD(+) + L-phenylalanine <-> H(+) + NADH(2-) + NH4(+) + keto-phenylpyruvate | intracellular | 1.4.1.20, 1.4.1.9 | Spica_1321 or Spica_2437 | -
acetaldehyde:NAD+ oxidoreductase (CoA-acetylating) | H(+) + NADH(2-) + acetyl-CoA(4-) <-> CoA + acetaldehyde + NAD(+) | intracellular | 1.2.1.10 | - | -
Phenylethylalcohol:NAD+ oxidoreductase | H(+) + NADH(2-) + phenylacetaldehyde <-> 2-phenylethanol + NAD(+) | intracellular | 1.1.1.1, 1.1.1.90 | MetaCyc_GHIK_74_MONOMER or MetaCyc_GHIK_2145_MONOMER | -
L-Phenylalanine:oxygen oxidoreductase (deaminating) | H2O + dioxygen + L-phenylalanine <-> NH4(+) + keto-phenylpyruvate + hydrogen peroxide | intracellular | 1.4.3.2 | Spica_1321 or Spica_2437 | -
L-phenylalanine:pyruvate aminotransferase | pyruvate + L-phenylalanine <-> keto-phenylpyruvate + L-alanine zwitterion | intracellular | 2.6.1.58 | Spica_1321 or Spica_2437 | -

Subsystem: Phenylalanine metabolism